Reactions with no subsystem in Koribacter versatilis (strain Ellin345) (part 5 of 5)
Subsystem of Path2Models BMID000000140739, a genome-scale metabolic model of Koribacter versatilis (strain Ellin345). It holds 723 reactions and 554 genes.

reaction | equation | compartment | EC | gene rule | PMID
citrate hydroxymutase | isocitrate(3-) <=> citrate | intracellular | 4.2.1.3 | Acid345_0224 | -
3-isopropylmalate dehydratase | (2S)-2-isopropylmalate(2-) <=> (2R,3S)-3-isopropylmalate(2-) | intracellular | 4.2.1.33 | Acid345_2916 or Acid345_2915 or MetaCyc_GHL8_2939_MONOMER or MetaCyc_GHL8_2940_MONOMER | -
MNXR63669_i | limit dextrin <=> a limit dextrin with short branches | intracellular | 2.4.1.25 | MetaCyc_GHL8_1498_MONOMER or MetaCyc_GHL8_2786_MONOMER | -
MNXR19762_i | beta-D-glucose + a debranched limit dextrin <=> a limit dextrin with short branches + H2O | intracellular | 3.2.1.33 | MetaCyc_GHL8_822_MONOMER or MetaCyc_GHL8_3285_MONOMER | -
MNXR24228_i | GlcNAc-1,6-anhMurNAc-L-Ala-γ-D-Glu-DAP-D-Ala + H2O <=> N-acetyl-β-D-glucosamine(anhydrous)-N-acetylmuramate + L-alanyl-gamma-D-glutamyl-meso-diaminopimelate-D-alanine | intracellular | 3.5.1.28 | MetaCyc_GHL8_1165_MONOMER | -
MNXR63890_i | N-acetyl-beta-D-glucosamine + 1,6-anhydro-N-acetyl-beta-muramate <=> N-acetyl-β-D-glucosamine(anhydrous)-N-acetylmuramate + H2O | intracellular | 3.2.1.52 | MetaCyc_GHL8_2008_MONOMER or MetaCyc_GHL8_2757_MONOMER or MetaCyc_GHL8_3520_MONOMER | -
MNXR62415_i | H2O + an N-acetyl-D-galactosalaminyl-[glycoprotein] <=> Polysaccharide + N-acetyl-beta-D-galactosamine | intracellular | 3.2.1.52 | MetaCyc_GHL8_2008_MONOMER or MetaCyc_GHL8_2757_MONOMER or MetaCyc_GHL8_3520_MONOMER | -
MNXR62645_i | H2O + beta-D-GlcpNAc-(1->4)-beta-D-GlcpNAc-(1->4)-beta-D-GlcpNAc <=> N-acetyl-D-glucosamine + N,N'-diacetylchitobiose | intracellular | 3.2.1.52 | MetaCyc_GHL8_2008_MONOMER or MetaCyc_GHL8_2757_MONOMER or MetaCyc_GHL8_3520_MONOMER | -
MNXR2850_i | D-galacturonate <=> D-tagaturonate | intracellular | 5.3.1.12 | MetaCyc_GHL8_4345_MONOMER | -
MNXR20822_i | a (R)-3-hydroxycerotoyl-[acp] <=> a trans-hexacos-2-enoyl-[acp] + H2O | intracellular | 2.3.1.- | - | -
MNXR20567_i | H(+) + N-acetyl-D-glucosamine 6-phosphate + ADP <=> N-acetyl-beta-D-glucosamine + ATP | intracellular | 2.7.1.59 | - | -
MNXR20038_i | a protein with correct disulfide bonds <=> a protein with incorrect disulfide bonds | intracellular | 5.3.4.1 | MetaCyc_GHL8_3497_MONOMER | -
MNXR62032_i | (S)-methylmalonyl-CoA <=> (R)-methylmalonyl-CoA | intracellular | 5.1.99.1 | MetaCyc_GHL8_2385_MONOMER or MetaCyc_GHL8_4341_MONOMER | -
MNXR61732_i | H2O + a glycopeptide-D-mannosyl-N4-(N-acetyl-D-glucosaminyl)2-asparagine <=> a glycopeptide-D-mannosyl-N4-N-acetyl-D-glucosamine + N-acetyl-D-glucosamine-asparagine | intracellular | 3.2.1.96 | MetaCyc_GHL8_3427_MONOMER | -
MNXR9193_i | a tRNA pseudouridine32 <=> a tRNA uridine32 | intracellular | 5.4.99.28 | MetaCyc_GHL8_2806_MONOMER or MetaCyc_GHL8_3372_MONOMER | -
MNXR9197_i | a 23S rRNA pseudouridine2457 <=> a 23S rRNA uridine2457 | intracellular | 5.4.99.20 | MetaCyc_GHL8_3372_MONOMER | -
D-arabinose-5-phosphate aldose-ketose-isomerase | D-arabinose 5-phosphate <=> D-ribulose 5-phosphate(2-) | intracellular | 5.3.1.13 | MetaCyc_GHL8_1068_MONOMER | -
MNXR4586_i | H(+) + D-ribulose 5-phosphate(2-) + ADP <=> ATP + D-ribulose | intracellular | 2.7.1.16, 2.7.1.47 | - | -
MNXR9199_i | a pseudouridine2605 in 23S rRNA <=> a 23S rRNA uridine2605 | intracellular | 5.4.99.22 | MetaCyc_GHL8_3372_MONOMER | -
MNXR21745_i | a 23S rRNA pseudouridine955/2504/2580 <=> a 23S rRNA uridine955/2504/2580 | intracellular | 5.4.99.24 | MetaCyc_GHL8_3372_MONOMER | -
MNXR9198_i | a 23S rRNA pseudouridine2604 <=> a uridine2604 in 23S rRNA | intracellular | 5.4.99.21 | MetaCyc_GHL8_3372_MONOMER | -
MNXR21744_i | a 23S rRNA pseudouridine1911/1915/1917 <=> a 23S rRNA uridine1911/1915/1917 | intracellular | 5.4.99.23 | MetaCyc_GHL8_3372_MONOMER | -
MNXR63987_i | H2O + dADP + an oxidized NrdH glutaredoxin-like protein <=> ADP + a reduced NrdH glutaredoxin-like protein | intracellular | 1.17.4.- | - | -
MNXR63988_i | H2O + dGDP + an oxidized NrdH glutaredoxin-like protein <=> GDP(2-) + a reduced NrdH glutaredoxin-like protein | intracellular | 1.17.4.- | - | -
MNXR55552_i | H(+) + guanosine 3',5'-bis(diphosphate) + AMP <=> ATP + GDP(2-) | intracellular | 2.7.6.5 | MetaCyc_GHL8_175_MONOMER | -
MNXR63884_i | H2O + limit dextrin <=> alpha-maltotetraose + a debranched limit dextrin | intracellular | 3.2.1.33 | MetaCyc_GHL8_822_MONOMER or MetaCyc_GHL8_3285_MONOMER | -
MNXR37839_i | alpha-D-glucose 1-phosphate(2-) <=> a debranched limit dextrin + phosphate | intracellular | 2.4.1.1 | MetaCyc_GHL8_830_MONOMER or MetaCyc_GHL8_3075_MONOMER | -
MNXR23576_i | H2O + a debranched limit dextrin <=> beta-D-glucose | intracellular | 3.2.1.3 | MetaCyc_GHL8_2830_MONOMER | -
MNXR39730_i | beta-D-glucose + alpha-maltotetraose <=> alpha-maltotriose + beta-maltose | intracellular | 2.4.1.25 | MetaCyc_GHL8_1498_MONOMER or MetaCyc_GHL8_2786_MONOMER | -
MNXR62566_i | linear maltodextrin + alpha-D-glucose <=> linear maltodextrin + beta-maltose | intracellular | 2.4.1.25 | MetaCyc_GHL8_1498_MONOMER or MetaCyc_GHL8_2786_MONOMER | -
MNXR63227_i | H2O + glycogen <=> linear maltodextrin | intracellular | 3.2.1.68 | MetaCyc_GHL8_3321_MONOMER | -
MNXR61837_i | linear maltodextrin <=> a maltooligosyl-trehalose | intracellular | 5.4.99.15 | MetaCyc_GHL8_2785_MONOMER | -
MNXR61690_i | alpha,alpha-trehalose + linear maltodextrin <=> a maltooligosyl-trehalose | intracellular | 3.2.1.141 | MetaCyc_GHL8_242_MONOMER or MetaCyc_GHL8_1504_MONOMER or MetaCyc_GHL8_4116_MONOMER | -
1,4-alpha-D-Glucan:orthophosphate alpha-D-glucosyltransferase | linear maltodextrin + phosphate <=> linear maltodextrin + alpha-D-glucose 1-phosphate(2-) | intracellular | 2.4.1.1 | MetaCyc_GHL8_830_MONOMER or MetaCyc_GHL8_3075_MONOMER | -
MNXR62565_i | starch + H2O <=> D-glucopyranose + linear maltodextrin + beta-maltose | intracellular | 3.2.1.- | MetaCyc_GHL8_1504_MONOMER or MetaCyc_GHL8_4116_MONOMER | -
MNXR39720_i | H2O + alpha-maltotriose <=> beta-maltose + alpha-D-glucose | intracellular | 3.2.1.20 | MetaCyc_GHL8_391_MONOMER or MetaCyc_GHL8_657_MONOMER or MetaCyc_GHL8_907_MONOMER | -
MNXR61672_i | starch + H2O <=> glucose + beta-maltose | intracellular | 3.2.1.1 | MetaCyc_GHL8_1504_MONOMER or MetaCyc_GHL8_4116_MONOMER | -
MNXR22483_i | a long-linear glucan + alpha-D-glucose <=> a short glucan | intracellular | 2.4.1.25 | MetaCyc_GHL8_1498_MONOMER or MetaCyc_GHL8_2786_MONOMER | -
MNXR22480_i | H2O + a long-linear glucan <=> a short glucan | intracellular | 3.2.1.1 | MetaCyc_GHL8_1504_MONOMER or MetaCyc_GHL8_4116_MONOMER | -
MNXR61970_i | alpha-D-glucose <=> glycogen | intracellular | 2.4.1.18 | MetaCyc_GHL8_242_MONOMER | -
MNXR61973_i | limit dextrin + alpha-D-glucose 1-phosphate(2-) <=> glycogen + phosphate | intracellular | 2.4.1.1 | MetaCyc_GHL8_830_MONOMER or MetaCyc_GHL8_3075_MONOMER | -
MNXR37145_i | alpha-maltotetraose + alpha-D-glucose 1-phosphate(2-) <=> glycogen + phosphate | intracellular | 2.4.1.1 | MetaCyc_GHL8_830_MONOMER or MetaCyc_GHL8_3075_MONOMER | -
MNXR19760_i | H2O + glycogen <=> beta-D-glucose + glycogen | intracellular | 3.2.1.3 | MetaCyc_GHL8_2830_MONOMER | -
MNXR13851_i | beta-D-glucose + alpha-D-glucose <=> alpha,alpha-trehalose + H2O | intracellular | 3.2.1.28 | MetaCyc_GHL8_931_MONOMER | -
MNXR61892_i | H2O + alpha-lactose <=> beta-D-glucose + beta-D-galactose | intracellular | 3.2.1.108, 3.2.1.23 | MetaCyc_GHL8_910_MONOMER | -
3-Ketolactose galactohydrolase | H2O + 3'-ketolactose <=> beta-D-glucose + 3-keto-beta-D-galactose | intracellular | 3.2.1.23 | MetaCyc_GHL8_910_MONOMER | -
MNXR9813_i | H2O + beta-D-glucosyl-(1<->1)-ceramide <=> N-acylsphingosine + beta-D-glucose | intracellular | 3.2.1.45, 3.2.1.62 | MetaCyc_GHL8_4190_MONOMER | -
MNXR61900_i | H(+) + UDP + D-glucosyl-N-acylsphingosine <=> N-acylsphingosine + UDP-D-glucose(2-) | intracellular | 2.4.1.80 | MetaCyc_GHL8_730_MONOMER or MetaCyc_GHL8_731_MONOMER | -
MNXR63387_i | H(+) + UDP + D-glucosyl-N-acylsphingosine <=> UDP-D-glucose(2-) + a plant ceramide (I) | intracellular | 2.4.1.80 | MetaCyc_GHL8_730_MONOMER or MetaCyc_GHL8_731_MONOMER | -
MNXR63103_i | H2O + linustatin <=> beta-D-glucose + linamarin | intracellular | 3.2.1.21 | MetaCyc_GHL8_2399_MONOMER or MetaCyc_GHL8_3272_MONOMER or MetaCyc_GHL8_4098_MONOMER | -
MNXR63102_i | H2O + (R)-4-hydroxymandelonitrile beta-D-glucoside <=> beta-D-glucose + hydrogen cyanide + 4-hydroxybenzaldehyde | intracellular | 3.2.1.21 | MetaCyc_GHL8_2399_MONOMER or MetaCyc_GHL8_3272_MONOMER or MetaCyc_GHL8_4098_MONOMER | -
cellobiose glucohydrolase | 2 beta-D-glucose <=> beta-cellobiose + H2O | intracellular | 3.2.1.108, 3.2.1.21, 3.2.1.74 | MetaCyc_GHL8_2399_MONOMER or MetaCyc_GHL8_3272_MONOMER or MetaCyc_GHL8_4098_MONOMER | -
MNXR49061_i | beta-D-glucose + a non glucosylated glucose acceptor <=> beta-D-glucoside + H2O | intracellular | 3.2.1.21 | MetaCyc_GHL8_2399_MONOMER or MetaCyc_GHL8_3272_MONOMER or MetaCyc_GHL8_4098_MONOMER | -
MNXR23025_i | H2O + cis-beta-D-glucosyl-2-hydroxycinnamate <=> beta-D-glucose + cis-2-coumarate | intracellular | 3.2.1.21 | MetaCyc_GHL8_2399_MONOMER or MetaCyc_GHL8_3272_MONOMER or MetaCyc_GHL8_4098_MONOMER | -
MNXR63104_i | H2O + neolinustatin <=> beta-D-glucose + lotaustralin | intracellular | 3.2.1.21 | MetaCyc_GHL8_2399_MONOMER or MetaCyc_GHL8_3272_MONOMER or MetaCyc_GHL8_4098_MONOMER | -
MNXR20123_i | H2O + beta-melibiose <=> beta-D-glucose + alpha-D-galactose | intracellular | 3.2.1.22 | MetaCyc_GHL8_1689_MONOMER | -
MNXR8754_i | beta-D-galactose <=> alpha-D-galactose | intracellular | 5.1.3.3, 5.1.3.- | MetaCyc_GHL8_324_MONOMER or MetaCyc_GHL8_1159_MONOMER | -
MNXR20373_i | H(+) + alpha-D-galactose 1-phosphate(2-) + ADP <=> ATP + alpha-D-galactose | intracellular | 2.7.1.6 | MetaCyc_GHL8_1713_MONOMER | -
MNXR21524_i | stachyose + H2O <=> alpha-D-galactose + raffinose | intracellular | 3.2.1.22 | MetaCyc_GHL8_1689_MONOMER | -
MNXR22116_i | H2O + XXLG xyloglucan oligosaccharide <=> beta-D-galactose + XXXG xyloglucan oligosaccharide | intracellular | 3.2.1.23 | MetaCyc_GHL8_910_MONOMER | -
MNXR61701_i | H2O + a beta-D-galactoside <=> beta-D-galactose + a non galactosylated galactose acceptor | intracellular | 3.2.1.23 | MetaCyc_GHL8_910_MONOMER | -
MNXR22118_i | 2 H2O + XLLG xyloglucan oligosaccharide <=> 2 beta-D-galactose + XXXG xyloglucan oligosaccharide | intracellular | 3.2.1.23 | MetaCyc_GHL8_910_MONOMER | -
MNXR22117_i | H2O + XLXG xyloglucan oligosaccharide <=> beta-D-galactose + XXXG xyloglucan oligosaccharide | intracellular | 3.2.1.23 | MetaCyc_GHL8_910_MONOMER | -
MNXR61972_i | ADP + alpha-D-glucose <=> ADP-D-glucose + alpha-D-glucose | intracellular | 2.4.1.21 | MetaCyc_GHL8_3376_MONOMER | -
MNXR14493_i | H2O + alpha-maltose <=> 2 alpha-D-glucose | intracellular | 3.2.1.107, 3.2.1.20, 3.2.1.22, 3.2.1.48, 3.2.1.84 | MetaCyc_GHL8_391_MONOMER or MetaCyc_GHL8_657_MONOMER or MetaCyc_GHL8_907_MONOMER | -
MNXR62020_i | H2O + alpha-D-glucose <=> alpha-D-glucose + alpha-D-glucose | intracellular | 3.2.1.20 | MetaCyc_GHL8_391_MONOMER or MetaCyc_GHL8_657_MONOMER or MetaCyc_GHL8_907_MONOMER | -
MNXR14470_i | H2O + nigerose <=> 2 alpha-D-glucose | intracellular | 3.2.1.-, 3.2.1.20, 3.2.1.3 | MetaCyc_GHL8_1528_MONOMER or MetaCyc_GHL8_2699_MONOMER or MetaCyc_GHL8_4047_MONOMER or MetaCyc_GHL8_4757_MONOMER | -
MNXR63885_i | phosphate + alpha-D-glucose <=> alpha-D-glucose 1-phosphate(2-) + alpha-D-glucose | intracellular | 2.4.1.1 | MetaCyc_GHL8_830_MONOMER or MetaCyc_GHL8_3075_MONOMER | -
MNXR61734_i | H2O + alpha-D-glucose <=> alpha-maltohexaose + alpha-D-glucose | intracellular | 3.2.1.1, 3.2.1.98 | MetaCyc_GHL8_1504_MONOMER or MetaCyc_GHL8_4116_MONOMER | -
MNXR61869_i | H2O + alpha-D-glucose <=> alpha-maltopentaose + alpha-D-glucose | intracellular | 3.2.1.1 | MetaCyc_GHL8_1504_MONOMER or MetaCyc_GHL8_4116_MONOMER | -
D-Glucose-1-phosphate phosphohydrolase | H2O + alpha-D-glucose 1-phosphate(2-) <=> D-glucopyranose + phosphate | intracellular | 3.1.3.10 | - | -
MNXR62592_i | alpha-maltotriose + glucan <=> D-glucopyranose + glucan | intracellular | 2.4.1.25 | MetaCyc_GHL8_1498_MONOMER or MetaCyc_GHL8_2786_MONOMER | -
MNXR61962_i | D-glucopyranose <=> keto-D-fructose | intracellular | 5.3.1.5 | MetaCyc_GHL8_2871_MONOMER or MetaCyc_GHL8_4645_MONOMER or MetaCyc_GHL8_912_MONOMER | -
MNXR37313_i | beta-D-glucose 1-phosphate(2-) <=> alpha-D-glucose 1-phosphate(2-) | intracellular | - | - | -
MNXR37629_i | a long-linear glucan + phosphate <=> a long-linear glucan + alpha-D-glucose 1-phosphate(2-) | intracellular | 2.4.1.1 | MetaCyc_GHL8_830_MONOMER or MetaCyc_GHL8_3075_MONOMER | -
MNXR37560_i | a linear malto-oligosaccharide + phosphate <=> a linear malto-oligosaccharide + alpha-D-glucose 1-phosphate(2-) | intracellular | 2.4.1.1 | MetaCyc_GHL8_830_MONOMER or MetaCyc_GHL8_3075_MONOMER | -
MNXR39737_i | alpha-maltotriose + alpha-D-glucose 1-phosphate(2-) <=> alpha-maltotetraose + phosphate | intracellular | 2.4.1.1 | MetaCyc_GHL8_830_MONOMER or MetaCyc_GHL8_3075_MONOMER | -
MNXR5372_i | H(+) + D-xylulose 5-phosphate(2-) + ADP <=> ATP + D-xylulose | intracellular | 2.7.1.17 | MetaCyc_GHL8_913_MONOMER | -
MNXR32942_i | aldehydo-D-xylose <=> D-xylulose | intracellular | 5.3.1.5 | MetaCyc_GHL8_2871_MONOMER or MetaCyc_GHL8_4645_MONOMER or MetaCyc_GHL8_912_MONOMER | -
MNXR21736_i | 4 H(+) + phthalate(2-) + 2,2'-disulfonyl azobenzene + 3-[(4-amino-6-chloro-1,3,5-triazin-2-yl)amino]benzenesulfonate <=> Reactive Blue 5 + hydrogen peroxide | intracellular | 1.11.1.19 | MetaCyc_GHL8_143_MONOMER | -
MNXR61838_i | ATP + double-stranded DNA <=> a negatively supercoiled DNA + ADP + phosphate | intracellular | 5.99.1.3 | MetaCyc_GHL8_8_MONOMER or MetaCyc_GHL8_4823_MONOMER | -
MNXR20040_i | a negatively supercoiled DNA <=> a relaxed DNA | intracellular | 5.99.1.2 | MetaCyc_GHL8_3367_MONOMER | -
MNXR49336_i | peptidylproline (ω = 180) <=> peptidylproline (ω = 0) | intracellular | 5.2.1.8 | MetaCyc_GHL8_157_MONOMER or MetaCyc_GHL8_4262_MONOMER or MetaCyc_GHL8_2583_MONOMER or MetaCyc_GHL8_2602_MONOMER | -
MNXR24544_i | a (R)-3-hydroxylignoceroyl-[acp] <=> a trans-tetracos-2-enoyl-[acp] + H2O | intracellular | 2.3.1.- | - | -
MNXR24494_i | a (R)-3-hydroxyarachidoyl-[acp] <=> a trans-eicos-2-enoyl-[acp] + H2O | intracellular | 2.3.1.- | - | -
RXN-14006 | S-methyl-5-thio-D-ribulose 1-phosphate(2-) <=> 1-methylthio-xylulose 5-phosphate: C6H11O7PS | intracellular | - | - | -
MNXR24096_i | H(+) + 3-isopropenyl-6-oxoheptanoate <=> 7-hydroxy-4-isopropenyl-7-methyloxepan-2-one | intracellular | 1.14.13.105 | - | -
MNXR56106_i | H(+) + picolinate + H2O <=> 2-aminomuconic 6-semialdehyde | intracellular | - | - | -
MNXR63184_i | 2-acylglycerol <=> a monoacylglycerol | intracellular | - | - | -
MNXR63002_i | 2-Hydroxy-2,4-pentadienoate <=> (3Z)-2-oxopent-3-enoate | intracellular | - | - | -
MNXR61714_i | H2O + a (1->5)-α-L-arabinan oligosaccharide <=> beta-L-arabinofuranose | intracellular | 3.2.1.55 | MetaCyc_GHL8_331_MONOMER or MetaCyc_GHL8_760_MONOMER | -
MNXR62102_i | ATP + cob(I)yrinate a,c-diamide <=> adenosylcob(III)yrinate a,c-diamide + triphosphate(4-) | intracellular | 2.5.1.17 | MetaCyc_GHL8_4754_MONOMER | -
MNXR20037_i | a cis-Δ3-decenoyl-[acp] <=> a trans-Δ2-decenoyl-[acp] | intracellular | 5.3.3.14 | - | -
MNXR2316_i | (6R)-5,10-methenyltetrahydrofolate + ADP + phosphate <=> (6S)-5-formyltetrahydrofolate(2-) + ATP | intracellular | 6.3.3.2 | - | -
MNXR36219_i | 2'-deoxynucleoside 5'-phosphate (0) + ADP <=> ATP + deoxyribonucleoside | intracellular | 2.7.1.145 | MetaCyc_GHL8_4799_MONOMER | -
MNXR49662_i | cellodextrin <=> cellulose + H2O | intracellular | 3.2.1.4 | MetaCyc_GHL8_1528_MONOMER or MetaCyc_GHL8_2699_MONOMER or MetaCyc_GHL8_4047_MONOMER or MetaCyc_GHL8_4757_MONOMER | -
MNXR19906_i | cleaved repressor LexA <=> repressor LexA | intracellular | 3.4.21.88 | MetaCyc_GHL8_587_MONOMER | -
MNXR63871_i | ADP + single-stranded DNA + phosphate <=> a supercoiled duplex DNA + ATP | intracellular | - | MetaCyc_GHL8_3570_MONOMER or MetaCyc_GHL8_4568_MONOMER or MetaCyc_GHL8_4681_MONOMER | -
MNXR19648_i | an AP(apurinic or apyrimidinic) site created by glycosylic bond cleavage <=> AP site removed from DNA | intracellular | 3.1.21.2 | MetaCyc_GHL8_1338_MONOMER | -
MNXR9190_i | a tRNA pseudouridine55 <=> a tRNA uridine55 | intracellular | 5.4.99.25 | MetaCyc_GHL8_2806_MONOMER | -
MNXR22554_i | H(+) + urea + L-canaline <=> L-canavanine + H2O | intracellular | 3.5.3.1 | MetaCyc_GHL8_4643_MONOMER | -
MNXR9191_i | a tRNA pseudouridine65 <=> a tRNA uridine65 | intracellular | 5.4.99.26 | MetaCyc_GHL8_2806_MONOMER | -
MNXR24324_i | AMP + RNase II substrate with no poly-A tail <=> RNase II poly-A substrate mRNA | intracellular | 3.1.13.1 | MetaCyc_GHL8_1479_MONOMER or MetaCyc_GHL8_3998_MONOMER | -
MNXR9192_i | a tRNA pseudouridine13 <=> a tRNA uridine13 | intracellular | 5.4.99.27 | MetaCyc_GHL8_2806_MONOMER | -
MNXR48354_i | a tRNA pseudouridine38-40 <=> a tRNA uridine38-40 | intracellular | 5.4.99.12 | MetaCyc_GHL8_2806_MONOMER | -
beta-Lactamhydrolase | beta-lactam + H2O <=> a substituted β-amino acid | intracellular | 3.5.2.6 | MetaCyc_GHL8_2638_MONOMER or MetaCyc_GHL8_1619_MONOMER | -
MNXR19579_i | H(+) + a protein N-phospho-L-histidine + ADP <=> ATP + a [protein]-L-histidine | intracellular | 2.7.13.3 | MetaCyc_GHL8_66_MONOMER or MetaCyc_GHL8_2433_MONOMER or MetaCyc_GHL8_4100_MONOMER or MetaCyc_GHL8_4506_MONOMER | -
MNXR61719_i | fructan + H2O <=> a fructooligosaccharide | intracellular | 3.2.1.65 | MetaCyc_GHL8_3916_MONOMER | -
MNXR62122_i | H(+) + L-xylulose 5-phosphate(2-) + ADP <=> L(or D)-ribulose + ATP | intracellular | 2.7.1.16 | MetaCyc_GHL8_325_MONOMER | -
MNXR5448_i | H(+) + ADP + L-ribulose 5-phosphate(2-) <=> ATP + L-ribulose | intracellular | 2.7.1.16 | - | -
MNXR5440_i | L-ribulose <=> L-arabinopyranose | intracellular | 5.3.1.4 | MetaCyc_GHL8_329_MONOMER | -
RXN-14029 | a purine 2'-deoxyribonucleoside: + phosphate <=> purine nucleobase + 2-deoxy-alpha-D-ribose 1-phosphate(2-) | intracellular | - | MetaCyc_GHL8_3079_MONOMER | -
MNXR37237_i | purine ribonucleoside + phosphate <=> alpha-D-ribose 1-phosphate(2-) + purine nucleobase | intracellular | 2.4.2.1 | MetaCyc_GHL8_3079_MONOMER | -
MNXR37677_i | purine ribonucleoside + arsenate(2-) <=> ribose-1-arsenate + purine nucleobase | intracellular | 2.4.2.1 | MetaCyc_GHL8_3079_MONOMER | -
MNXR20666_i | H2O + a protein-L-tyrosine phosphate <=> a [protein]-L-tyrosine + phosphate | intracellular | 3.1.3.48 | MetaCyc_GHL8_1574_MONOMER or MetaCyc_GHL8_2981_MONOMER or MetaCyc_GHL8_4408_MONOMER | -
MNXR19561_i | H(+) + ADP + a protein-L-tyrosine phosphate <=> ATP + a [protein]-L-tyrosine | intracellular | 2.7.10.1, 2.7.10.2 | MetaCyc_GHL8_845_MONOMER or MetaCyc_GHL8_2605_MONOMER or MetaCyc_GHL8_3337_MONOMER or MetaCyc_GHL8_3833_MONOMER | -
MNXR19655_i | DNA combined with exogenous DNA to form a recombinational junction <=> resolution of recombinational junction formation of two intact strands | intracellular | 3.1.22.4 | MetaCyc_GHL8_562_MONOMER or MetaCyc_GHL8_3647_MONOMER or MetaCyc_GHL8_4591_MONOMER | -
MNXR63873_i | single-stranded DNA <=> a short RNA Segment | intracellular | 2.7.7.- | MetaCyc_GHL8_4336_MONOMER | -
MNXR62606_i | H2O + Asn-tRNA(Asn) <=> 2 H(+) + L-asparagine zwitterion + tRNA(Asn) | intracellular | 3.1.1.29 | MetaCyc_GHL8_4584_MONOMER | -
MNXR24139_i | an AP(apurinic or apyrimidinic) site created by glycosylic bond cleavage <=> a damaged DNA (purine or pyrimidine) | intracellular | 3.2.2.23 | MetaCyc_GHL8_994_MONOMER or MetaCyc_GHL8_3896_MONOMER | -
MNXR61873_i | H2O + N-substituted aminoacyl-tRNA <=> an N-substituted amino acid + polynucleotide | intracellular | 3.1.1.29 | MetaCyc_GHL8_4584_MONOMER | -
MNXR63326_i | H2O + 1D-myo-inositol (2) monophosphate <=> myo-inositol + phosphate | intracellular | - | - | -
MNXR37344_i | H2O + myo-inositol monophosphate <=> myo-inositol + phosphate | intracellular | 3.1.3.25 | MetaCyc_GHL8_2079_MONOMER | -
MNXR58022_i | H2O + 1D-myo-inositol 6-phosphate(2-) <=> myo-inositol + phosphate | intracellular | 3.1.3.25 | - | -
MNXR62244_i | myo-inositol + phosphate <=> 1D-myo-inositol (5)-monophosphate + H2O | intracellular | 3.1.3.25 | - | -
MNXR62919_i | H2O + phosphatidylglycerophosphate (1-octadecenoyl(9Z), 2-palmitoyl) <=> phosphate + 1-18:1-2-16:0-phosphatidylglycerol | intracellular | 3.1.3.27 | MetaCyc_GHL8_2162_MONOMER | -
MNXR22478_i | starch + H2O <=> a large-branched glucan | intracellular | 3.2.1.1 | MetaCyc_GHL8_1504_MONOMER or MetaCyc_GHL8_4116_MONOMER | -
MNXR24194_i | a DNA segment <=> a DNA segment in reverse orientation | intracellular | 5.99.1.- | MetaCyc_GHL8_3995_MONOMER or MetaCyc_GHL8_4082_MONOMER | -
MNXR61929_i | cyclobutadipyrimidine <=> DNA-Adjacent-Pyrimidines | intracellular | 4.1.99.3 | MetaCyc_GHL8_4543_MONOMER | -
MNXR61487_i | a DNA containing 6-O-methylguanine + peptidyl-cysteine <=> DNA (without 6-O-methylguanine) + a protein-S-methyl-L-cysteine | intracellular | 2.1.1.63 | MetaCyc_GHL8_274_MONOMER or MetaCyc_GHL8_957_MONOMER or MetaCyc_GHL8_1295_MONOMER | -
MNXR63918_i | H2O + 3-trans,5-cis-tetradecadienoyl-CoA <=> H(+) + CoA + 3-trans,5-cis-tetradecadienoate | intracellular | 3.1.2.- | - | -
MNXR63919_i | 3-trans,5-cis-tetradecadienoyl-CoA <=> 2-trans,5-cis-tetradecadienoyl-CoA | intracellular | - | - | -
MNXR24269_i | H2O + 2-trans,5-cis-tetradecadienoyl-CoA <=> 3-hydroxy-5-cis-tetradecenoyl-CoA | intracellular | - | MetaCyc_GHL8_1273_MONOMER or MetaCyc_GHL8_1438_MONOMER or MetaCyc_GHL8_1442_MONOMER or MetaCyc_GHL8_3977_MONOMER or MetaCyc_GHL8_4061_MONOMER | -
MNXR24190_i | a 3' half-tRNA molecule with a hydroxyl on its 5' end <=> a ligated tRNA | intracellular | 6.5.1.- | MetaCyc_GHL8_2159_MONOMER | -
MNXR26369_i | H(+) + UDP-N-acetylmuramoyl-L-alanyl-gamma-D-glutamyl-L-lysyl-D-alanyl-D-alanine(3-) + ADP + phosphate <=> ATP + D-alanyl-D-alanine + UDP-N-acetylmuramoyl-L-alanyl-D-gamma-glutamyl-L-lysine(3-) | intracellular | 6.3.2.10 | MetaCyc_GHL8_3662_MONOMER | -
MNXR62029_i | H2O + methylacrylyl-CoA <=> 3-hydroxy-2-methylpropanoyl-CoA(4-) | intracellular | 4.2.1.17 | MetaCyc_GHL8_1273_MONOMER or MetaCyc_GHL8_1438_MONOMER or MetaCyc_GHL8_1442_MONOMER or MetaCyc_GHL8_3977_MONOMER or MetaCyc_GHL8_4061_MONOMER or MetaCyc_GHL8_1224_MONOMER | -
MNXR56429_i | H(+) + serine zwitterion + phosphate <=> H(+) + O-phosphonatooxyserine(2-) + H2O | intracellular | 3.1.3.3 | MetaCyc_GHL8_2826_MONOMER | -
MNXR24138_i | a DNA containing a apyrimidinic site <=> a damaged DNA pyrimidine | intracellular | 4.2.99.18 | MetaCyc_GHL8_383_MONOMER | -
ATP:1,6-anhydro-N-acetylmuramate 6-phosphotransferase | H2O + 1,6-anhydro-N-acetyl-beta-muramate + ATP <=> H(+) + N-acetyl-beta-muramate 6-phosphate + ADP | intracellular | 2.7.1.170 | MetaCyc_GHL8_2007_MONOMER | -
MNXR19809_i | a (1->5)-α-L-arabinan oligosaccharide <=> an L-arabinan + H2O | intracellular | 3.2.1.99 | - | -
(S)-4-Hydroxymandelate racemase | (S)-4-hydroxymandelate <=> (R)-4-hydroxymandelate | intracellular | 5.1.2.2 | MetaCyc_GHL8_652_MONOMER or MetaCyc_GHL8_3863_MONOMER | -
MNXR20621_i | 2 H2O + 2 a phenoxyl radical of a phenolic donor <=> a phenolic donor + hydrogen peroxide | intracellular | 1.11.1.7 | MetaCyc_GHL8_1971_MONOMER | -
MNXR20028_i | a 3'-terminal unsaturated sugar + a 5'-phosphopolynucleotide <=> a DNA containing abasic site | intracellular | 4.2.99.18 | MetaCyc_GHL8_383_MONOMER or MetaCyc_GHL8_1970_MONOMER | -
MNXR61477_i | H2O + an (S)-2-haloacid <=> (R)-2-hydroxyacid + halide | intracellular | 3.8.1.10, 3.8.1.2 | MetaCyc_GHL8_2671_MONOMER or MetaCyc_GHL8_3355_MONOMER or MetaCyc_GHL8_3848_MONOMER | -
MNXR63859_i | double-stranded DNA <=> a 5'-phosphooligonucleotide | intracellular | 3.1.11.5 | MetaCyc_GHL8_3650_MONOMER or MetaCyc_GHL8_3651_MONOMER | -
D-glycero-beta-D-manno-heptose-7-phosphate aldose-ketose-isomerase | sedoheptulose 7-phosphate(2-) <=> D-glycero-D-manno-heptose 7-phosphate | intracellular | 5.3.1.28 | MetaCyc_GHL8_3819_MONOMER | -
BIOMASS_REACTION | glycine + L-tyrosine zwitterion + L-aspartate(1-) + L-lysinium(1+) + L-threonine zwitterion + L-isoleucine zwitterion + L-leucine zwitterion + L-valine zwitterion + L-argininium(1+) + L-asparagine zwitterion + glutamate(1-) + L-glutamine zwitterion + L-proline + L-histidine zwitterion + L-alanine zwitterion + L-serine + L-cysteine zwitterion + L-methionine zwitterion + L-phenylalanine + L-tryptophan zwitterion + AMP + GMP(3-) + CMP + UMP(2-) + dAMP + dGMP(2-) + dCMP(2-) + dTMP + glycogen + ATP => ADP + phosphate + biomass | biomass | - | - | -
ATP:protein phosphotransferase | ATP + protein polypeptide chain <=> a phosphoprotein + ADP | intracellular | 2.7.1.13, 2.7.11.1, 2.7.11.10, 2.7.11.11, 2.7.11.12, 2.7.11.13, 2.7.11.17, 2.7.11.21, 2.7.11.22, 2.7.11.24, 2.7.11.25, 2.7.11.30, 2.7.11.8, 2.7.11.9, 2.7.12.1, 2.7.12.2 | MetaCyc_GHL8_362_MONOMER or MetaCyc_GHL8_37_MONOMER or MetaCyc_GHL8_264_MONOMER or MetaCyc_GHL8_610_MONOMER or MetaCyc_GHL8_881_MONOMER or MetaCyc_GHL8_1062_MONOMER or MetaCyc_GHL8_1467_MONOMER or MetaCyc_GHL8_1748_MONOMER or MetaCyc_GHL8_1772_MONOMER or MetaCyc_GHL8_2240_MONOMER or MetaCyc_GHL8_2331_MONOMER or MetaCyc_GHL8_2416_MONOMER or MetaCyc_GHL8_2600_MONOMER or MetaCyc_GHL8_2704_MONOMER or MetaCyc_GHL8_2738_MONOMER or MetaCyc_GHL8_3112_MONOMER or MetaCyc_GHL8_3140_MONOMER or MetaCyc_GHL8_3396_MONOMER or MetaCyc_GHL8_3968_MONOMER or MetaCyc_GHL8_4013_MONOMER or MetaCyc_GHL8_4086_MONOMER or MetaCyc_GHL8_4124_MONOMER or MetaCyc_GHL8_4154_MONOMER or MetaCyc_GHL8_4155_MONOMER or MetaCyc_GHL8_4272_MONOMER or MetaCyc_GHL8_4429_MONOMER or MetaCyc_GHL8_4430_MONOMER or MetaCyc_GHL8_4431_MONOMER or MetaCyc_GHL8_4432_MONOMER or MetaCyc_GHL8_4435_MONOMER or MetaCyc_GHL8_4503_MONOMER | -
Phosphoprotein phosphohydrolase | H2O + a phosphoprotein <=> protein polypeptide chain + phosphate | intracellular | 3.1.3.16 | MetaCyc_GHL8_1574_MONOMER or MetaCyc_GHL8_4408_MONOMER | -
MNXR20651_i | ATP + long chain polyphosphate <=> long chain polyphosphate + ADP | intracellular | 2.7.4.1 | MetaCyc_GHL8_1044_MONOMER | -
MNXR63593_i | hydrogen peroxide + 2 Betanidin <=> betanidin quinone + 2 H2O + Betanidin | intracellular | 1.11.1.7 | MetaCyc_GHL8_1971_MONOMER | -